EMBL GEMs Rhodomicrobium sp R RK 3: Aromatic Compounds Degradation, B Ketoadipate pathway
Organism: Rhodomicrobium sp R RK 3
7 reactions and 7 genes.
The model file names no subsystems; reactions are grouped by the subsystem or pathway that their identifiers have in BiGG, VMH, KEGG or MetaCyc, so a group may be only a fragment of its pathway.

1. 4 hydroxybenzoate NADPHoxygen oxidoreductase  3 hydroxylating (4HBHYOX), EC 1.14.13.33
   4-Hydroxybenzoate + H+ + NADPH + O2 -> H2O + NADP+ + 3,4-Dihydroxybenzoate  (cytosol)
   Genes: WP_088343162.1

2. Protocatechuate 3 4 dioxygenase (PCADYOX), EC 1.13.11.3
   O2 + 3,4-Dihydroxybenzoate -> 2 H+ + Cis,cis-Butadiene-1,2,4-tricarboxylate  (cytosol)
   Genes: WP_088343163.1 and WP_088343164.1

3. MUCCY kt (MUCCY_kt), EC 5.5.1.2
   H+ + Cis,cis-Butadiene-1,2,4-tricarboxylate -> 4-Carboxymuconolactone  (cytosol)
   Genes: WP_088343165.1

4. 4CMLCL kt (4CMLCL_kt), EC 4.1.1.44
   H+ + 4-Carboxymuconolactone -> CO2 + 5-Oxo-4,5-dihydrofuran-2-acetate  (cytosol)
   Genes: WP_088345298.1

5. 3-oxoadipate enol-lactone hydrolase (OXOAEL), EC 3.1.1.24
   H2O + 5-Oxo-4,5-dihydrofuran-2-acetate -> H+ + 3-Oxoadipate  (cytosol)
   Genes: WP_088346200.1

6. 3-oxoadipate CoA-transferase (3OADPCOAT), EC 2.8.3.6
   Succinyl-CoA + 3-Oxoadipate -> 3-Oxoadipyl-CoA + Succinate  (cytosol)

7. Dehydroshikimate dehydratase (DHSKDH), EC 4.2.1.118
   3-Dehydroshikimate -> H2O + 3,4-Dihydroxybenzoate  (cytosol)
   Genes: WP_088347154.1

Genes: WP_088345298.1, WP_088343162.1, WP_088347154.1, WP_088343165.1, WP_088346200.1, WP_088343163.1, WP_088343164.1